One subsystem of AGORA2 Escherichia coli KTE227, a genome-scale metabolic model of Escherichia coli KTE227, version 2.01: 17 reactions and 28 genes.

1. 5aizc decarboxylase, EC 4.1.1.21
   5-amino-1-(5-phospho-D-ribosyl)imidazole-4-carboxylate + H+ -> 5-amino-1-(5-phospho-D-ribosyl)imidazole + CO2  (cytosol)
   Genes: (A17S_RS16050 and A17S_RS16055) or A17S_RS16055 or A17S_RS16050

2. 5-Hydroxyisourate amidohydrolase
   5-Hydroxyisourate + H2O <-> 5-Hydroxy-2-oxo-4-ureido-2,5-dihydro-1H-imidazole-5-carboxylate + H+  (cytosol)
   Genes: A17S_RS13735 or WP_000126545.1

3. Adenosine Deaminase, EC 3.5.4.4
   Adenosine + H2O + H+ -> Inosine + Ammonium  (cytosol)
   Genes: WP_000567511.1 or A17S_RS10985

4. Purine-Nucleoside Phosphorylase (Inosine), EC 2.4.2.1, 2.4.2.15
   Inosine + phosphate <-> Hypoxanthine + alpha-D-Ribose 1-phosphate  (cytosol)
   Genes: A17S_RS18645 or A17S_RS07185 or (WP_000224879.1 or WP_000283878.1)

5. Purine-Nucleoside Phosphorylase (Deoxyinosine), EC 2.4.2.1, 2.4.2.4
   Deoxyinosine + phosphate <-> 2-Deoxy-D-ribose 1-phosphate + Hypoxanthine  (cytosol)
   Genes: A17S_RS18645 or A17S_RS07185 or (WP_000283878.1 or WP_000224879.1)

6. Purine-Nucleoside Phosphorylase (Deoxyadenosine), EC 2.4.2.1
   2-deoxyadenosine + phosphate <-> 2-Deoxy-D-ribose 1-phosphate + Adenine  (cytosol)
   Genes: A17S_RS18645 or A17S_RS07185 or (WP_000283878.1 or WP_000224879.1)

7. Purine-Nucleoside Phosphorylase (Deoxyguanosine), EC 2.4.2.1, 2.4.2.4
   Deoxyguanosine + phosphate <-> 2-Deoxy-D-ribose 1-phosphate + Guanine  (cytosol)
   Genes: A17S_RS18645 or A17S_RS07185 or (WP_000224879.1 or WP_000283878.1)

8. Guanine Deaminase, EC 3.5.4.3
   Guanine + H2O + H+ -> Ammonium + Xanthine  (cytosol)
   Genes: (WP_001296347.1 or A17S_RS04675) or (A17S_RS10985 or WP_000567511.1)

9. Xanthine phosphoribosyltransferase, reversible, EC 2.4.2.22, 2.4.2.8
   Diphosphate + Xanthosine 5-phosphate <-> 5-Phospho-alpha-D-ribose 1-diphosphate + Xanthine  (cytosol)
   Genes: A17S_RS17930 or A17S_RS17280 or WP_001291988.1

10. Xanthine:NAD+ Oxidoreductase, EC 1.17.1.4
   H2O + NAD+ + Xanthine -> H+ + NADH + Urate  (cytosol)
   Genes: A17S_RS04750 and A17S_RS04755 and A17S_RS04760

11. Purine-Nucleoside Phosphorylase (Guanosine), EC 2.4.2.1, 2.4.2.15
   Guanosine + phosphate <-> Guanine + alpha-D-Ribose 1-phosphate  (cytosol)
   Genes: A17S_RS18645 or A17S_RS07185 or (WP_000224879.1 or WP_000283878.1)

12. Purine nucleoside:orthophosphate ribosyltransferase
   Nebularine + phosphate <-> Purine + alpha-D-Ribose 1-phosphate  (cytosol)
   Genes: WP_000224879.1 or WP_000283878.1

13. adenosine hydrolase, EC 3.2.2.8
   Adenosine + H2O -> Adenine + D-ribose  (cytosol)
   Genes: A17S_RS18420 or A17S_RS08285

14. allantoinase, EC 3.5.2.5
   Allantoin + H2O -> allantoate + H+  (cytosol)
   Genes: A17S_RS16105

15. 5-Nucleotidase (IMP), EC 3.1.3.5, 3.1.3.99
   H2O + IMP -> Inosine + phosphate  (cytosol)
   Genes: A17S_RS21310 or A17S_RS16265 or A17S_RS21305 or A17S_RS21295

16. ureidoglycolate dehydrogenase, EC 1.1.1.154
   NAD+ + (-)-Ureidoglycolate -> H+ + NADH + Oxalureate  (cytosol)
   Genes: (WP_000214536.1 or WP_001621276.1 or A17S_RS16080) or (WP_000214536.1 or WP_001621276.1 or A17S_RS16080)

17. (S)-urdglyc[c]:nad[c]P+ oxidoreductase, EC 1.1.1.154
   NADP+ + (-)-Ureidoglycolate <-> H+ + NADPH + Oxalureate  (cytosol)
   Genes: (WP_000214536.1 or WP_001621276.1 or A17S_RS16080) or (WP_000214536.1 or A17S_RS16080 or WP_001621276.1)

Genes: A17S_RS16050, A17S_RS16055, A17S_RS13735, WP_000126545.1, WP_000567511.1, A17S_RS10985, A17S_RS18420, A17S_RS08285, A17S_RS16105, WP_001296347.1, A17S_RS04675, A17S_RS21310, A17S_RS16265, A17S_RS21305, A17S_RS21295, WP_000224879.1, WP_000283878.1, A17S_RS18645, A17S_RS07185, WP_000214536.1, WP_001621276.1, A17S_RS16080, A17S_RS17930, A17S_RS17280, WP_001291988.1, A17S_RS04750, A17S_RS04755, A17S_RS04760

Subsystem: Purine catabolism